A KEGG organism pathway
Organism: Francisella orientalis Toba 04 (Prokaryotes > Bacteria > other Gammaproteobacteria > Francisella) (part 1 of 2)
The steps and any description are KEGG's general ones. This genome's genes are matched to them by orthology.

Reaction sequence 1:
1. Phosphoenolpyruvate + D-Erythrose 4-phosphate <=> 2-Dehydro-3-deoxy-D-arabino-heptonate 7-phosphate. Phosphoenolpyruvate + D-Erythrose 4-phosphate + H2O <=> 2-Dehydro-3-deoxy-D-arabino-heptonate 7-phosphate + Orthophosphate (R01826, EC 2.5.1.54). Catalysed by 3-deoxy-7-phosphoheptulonate synthase: OOM_1525.
2. 2-Dehydro-3-deoxy-D-arabino-heptonate 7-phosphate <=> 3-Dehydroquinate. 2-Dehydro-3-deoxy-D-arabino-heptonate 7-phosphate <=> 3-Dehydroquinate + Orthophosphate (R03083, EC 4.2.3.4). Catalysed by 3-dehydroquinate synthase: OOM_1725.
3. 3-Dehydroquinate <=> 3-Dehydroshikimate. 3-Dehydroquinate <=> 3-Dehydroshikimate + H2O (R03084, EC 4.2.1.10). Catalysed by 3-dehydroquinate dehydratase II: OOM_1140.
4. 3-Dehydroshikimate <=> Shikimate. Shikimate + NADP+ <=> 3-Dehydroshikimate + NADPH + H+ (R02413, EC 1.1.1.25). Catalysed by shikimate dehydrogenase: OOM_0052.
5. Shikimate <=> Shikimate 3-phosphate. ATP + Shikimate <=> ADP + Shikimate 3-phosphate (R02412, EC 2.7.1.71). Catalysed by shikimate kinase: OOM_1724.
6. Shikimate 3-phosphate <=> 5-O-(1-Carboxyvinyl)-3-phosphoshikimate. Phosphoenolpyruvate + Shikimate 3-phosphate <=> Orthophosphate + 5-O-(1-Carboxyvinyl)-3-phosphoshikimate (R03460, EC 2.5.1.19). Catalysed by 3-phosphoshikimate 1-carboxyvinyltransferase: OOM_1310.
7. 5-O-(1-Carboxyvinyl)-3-phosphoshikimate <=> Chorismate. 5-O-(1-Carboxyvinyl)-3-phosphoshikimate <=> Chorismate + Orthophosphate (R01714, EC 4.2.3.5). Catalysed by chorismate synthase: OOM_0389.

Reaction sequence 2:
1. L-Aspartate <=> 4-Phospho-L-aspartate. ATP + L-Aspartate <=> ADP + 4-Phospho-L-aspartate (R00480, EC 2.7.2.4). Catalysed by aspartate kinase: OOM_1781; bifunctional aspartokinase / homoserine dehydrogenase 1: OOM_1094.
2. 4-Phospho-L-aspartate <=> L-Aspartate 4-semialdehyde. L-Aspartate 4-semialdehyde + Orthophosphate + NADP+ <=> 4-Phospho-L-aspartate + NADPH + H+ (R02291, EC 1.2.1.11). Catalysed by aspartate-semialdehyde dehydrogenase: OOM_1093.
3. L-Aspartate 4-semialdehyde <=> L-Homoserine. L-Homoserine + NAD+ <=> L-Aspartate 4-semialdehyde + NADH + H+ (R01773, EC 1.1.1.3). Catalysed by bifunctional aspartokinase / homoserine dehydrogenase 1: OOM_1094. Alternatively: L-Homoserine + NADP+ <=> L-Aspartate 4-semialdehyde + NADPH + H+ (R01775, EC 1.1.1.3). Catalysed by bifunctional aspartokinase / homoserine dehydrogenase 1: OOM_1094.
4. L-Homoserine <=> O-Phospho-L-homoserine. ATP + L-Homoserine <=> ADP + O-Phospho-L-homoserine (R01771, EC 2.7.1.39). Catalysed by homoserine kinase: OOM_1095.
5. O-Phospho-L-homoserine <=> L-Threonine. O-Phospho-L-homoserine + H2O <=> L-Threonine + Orthophosphate (R01466, EC 4.2.3.1). Catalysed by threonine synthase: OOM_1096.

Reaction sequence 3:
1. D-Glucose 1-phosphate <=> dTDP-glucose. dTTP + D-Glucose 1-phosphate <=> Diphosphate + dTDP-glucose (R02328, EC 2.7.7.24). Catalysed by glucose-1-phosphate thymidylyltransferase: OOM_0780.
2. dTDP-glucose <=> dTDP-4-oxo-6-deoxy-D-glucose. dTDP-glucose <=> dTDP-4-oxo-6-deoxy-D-glucose + H2O (R06513, EC 4.2.1.46). Catalysed by dTDP-glucose 4,6-dehydratase: OOM_0788.
3. dTDP-4-oxo-6-deoxy-D-glucose <=> dTDP-4-dehydro-beta-L-rhamnose (R06514, EC 5.1.3.13). Catalysed by dTDP-4-dehydrorhamnose 3,5-epimerase: OOM_0784.
4. dTDP-4-dehydro-beta-L-rhamnose <=> dTDP-L-rhamnose. dTDP-L-rhamnose + NADP+ <=> dTDP-4-dehydro-beta-L-rhamnose + NADPH + H+ (R02777, EC 1.1.1.133). Catalysed by dTDP-4-dehydrorhamnose reductase: OOM_0786.

Reaction sequence 4 (genes listed for only part of it):
1. L-Glutamate <=> L-Glutamyl-tRNA(Glu). tRNA(Glu) + L-Glutamate + ATP <=> L-Glutamyl-tRNA(Glu) + Diphosphate + AMP (R05578, EC 6.1.1.17). Catalysed by glutamyl-tRNA synthetase: OOM_0205.
2. L-Glutamyl-tRNA(Glu) <=> (S)-4-Amino-5-oxopentanoate. L-Glutamyl-tRNA(Glu) + NADPH + H+ <=> (S)-4-Amino-5-oxopentanoate + tRNA(Glu) + NADP+ (R04109, EC 1.2.1.70). Catalysed by glutamyl-tRNA reductase: OOM_0659.
3. (S)-4-Amino-5-oxopentanoate <=> 5-Aminolevulinate. 5-Aminolevulinate <=> (S)-4-Amino-5-oxopentanoate (R02272, EC 5.4.3.8). Catalysed by glutamate-1-semialdehyde 2,1-aminomutase: OOM_1487.
4. 5-Aminolevulinate <=> Porphobilinogen. 2 5-Aminolevulinate <=> Porphobilinogen + 2 H2O (R00036, EC 4.2.1.24). Catalysed by porphobilinogen synthase: OOM_1131.
5. Porphobilinogen <=> Hydroxymethylbilane. 4 Porphobilinogen + H2O <=> Hydroxymethylbilane + 4 Ammonia (R00084, EC 2.5.1.61). Catalysed by hydroxymethylbilane synthase: OOM_0113.
6. Hydroxymethylbilane <=> Uroporphyrinogen III. Hydroxymethylbilane <=> Uroporphyrinogen III + H2O (R03165, EC 4.2.1.75). Catalysed by uroporphyrinogen-III synthase: OOM_0881.
7. Uroporphyrinogen III <=> Coproporphyrinogen III. Uroporphyrinogen III <=> Coproporphyrinogen III + 4 CO2 (R03197, EC 4.1.1.37). Catalysed by uroporphyrinogen decarboxylase: OOM_0542.
8. Coproporphyrinogen III <=> Protoporphyrinogen IX. Coproporphyrinogen III + Oxygen <=> Protoporphyrinogen IX + 2 CO2 + 2 H2O (R03220, EC 1.3.3.3). Catalysed by coproporphyrinogen III oxidase: OOM_1443.
9. Protoporphyrinogen IX => Protoporphyrin. Reaction R03222 or R09489 or R12605. No gene is listed for this step.
10. Protoporphyrin <=> Heme. Protoporphyrin + Fe2+ <=> Heme + 2 H+ (R00310, EC 4.98.1.1). Catalysed by protoporphyrin/coproporphyrin ferrochelatase: OOM_1735.

Reaction sequence 5 (genes listed for only part of it):
1. GTP <=> 2,5-Diamino-6-(5-phospho-D-ribosylamino)pyrimidin-4(3H)-one. GTP + 4 H2O <=> Formate + 2,5-Diamino-6-(5-phospho-D-ribosylamino)pyrimidin-4(3H)-one + 2 Orthophosphate (R00425, EC 3.5.4.25). Catalysed by 3,4-dihydroxy 2-butanone 4-phosphate synthase / GTP cyclohydrolase II: OOM_0088.
2. 2,5-Diamino-6-(5-phospho-D-ribosylamino)pyrimidin-4(3H)-one <=> 5-Amino-6-(5'-phosphoribosylamino)uracil. 2,5-Diamino-6-(5-phospho-D-ribosylamino)pyrimidin-4(3H)-one + H2O <=> 5-Amino-6-(5'-phosphoribosylamino)uracil + Ammonia (R03459, EC 3.5.4.26). Catalysed by diaminohydroxyphosphoribosylaminopyrimidine deaminase / 5-amino-6-(5-phosphoribosylamino)uracil reductase: OOM_0090.
3. 5-Amino-6-(5'-phosphoribosylamino)uracil <=> 5-Amino-6-(5'-phospho-D-ribitylamino)uracil. 5-Amino-6-(5'-phospho-D-ribitylamino)uracil + NADP+ <=> 5-Amino-6-(5'-phosphoribosylamino)uracil + NADPH + H+ (R03458, EC 1.1.1.193). Catalysed by diaminohydroxyphosphoribosylaminopyrimidine deaminase / 5-amino-6-(5-phosphoribosylamino)uracil reductase: OOM_0090.
4. 5-Amino-6-(5'-phospho-D-ribitylamino)uracil <=> 5-Amino-6-(1-D-ribitylamino)uracil. Reaction R07280. No gene is listed for this step.
5. New starting compound: D-Ribulose 5-phosphate <=> L-3,4-Dihydroxybutan-2-one 4-phosphate. D-Ribulose 5-phosphate <=> L-3,4-Dihydroxybutan-2-one 4-phosphate + Formate (R07281, EC 4.1.99.12). Catalysed by 3,4-dihydroxy 2-butanone 4-phosphate synthase / GTP cyclohydrolase II: OOM_0088.
6. 5-Amino-6-(1-D-ribitylamino)uracil + L-3,4-Dihydroxybutan-2-one 4-phosphate <=> 6,7-Dimethyl-8-(D-ribityl)lumazine. 5-Amino-6-(1-D-ribitylamino)uracil + L-3,4-Dihydroxybutan-2-one 4-phosphate <=> 6,7-Dimethyl-8-(D-ribityl)lumazine + 2 H2O + Orthophosphate (R04457, EC 2.5.1.78). Catalysed by 6,7-dimethyl-8-ribityllumazine synthase: OOM_0087.
7. 6,7-Dimethyl-8-(D-ribityl)lumazine <=> Riboflavin. 2 6,7-Dimethyl-8-(D-ribityl)lumazine <=> Riboflavin + 5-Amino-6-(1-D-ribitylamino)uracil (R00066, EC 2.5.1.9). Catalysed by riboflavin synthase: OOM_0089.
8. Riboflavin <=> FMN. ATP + Riboflavin <=> ADP + FMN (R00549, EC 2.7.1.26). Catalysed by riboflavin kinase / FMN adenylyltransferase: OOM_0428.
9. FMN <=> FAD. ATP + FMN <=> Diphosphate + FAD (R00161, EC 2.7.7.2). Catalysed by riboflavin kinase / FMN adenylyltransferase: OOM_0428.

Reaction sequence 6 (genes listed for only part of it):
1. Chorismate <=> 4-Hydroxybenzoate. 4-Hydroxybenzoate + Pyruvate <=> Chorismate (R01302, EC 4.1.3.40). Catalysed by chorismate lyase: OOM_0372.
2. 4-Hydroxybenzoate + all-trans-Polyprenyl diphosphate <=> 4-Hydroxy-3-polyprenylbenzoate. all-trans-Polyprenyl diphosphate + 4-Hydroxybenzoate <=> 4-Hydroxy-3-polyprenylbenzoate + Diphosphate (R05000, EC 2.5.1.39). Catalysed by 4-hydroxybenzoate polyprenyltransferase: OOM_0371.
3. 4-Hydroxy-3-polyprenylbenzoate <=> 2-Polyprenylphenol. Reaction R04985. No gene is listed for this step.
4. 2-Polyprenylphenol <=> 2-Polyprenyl-6-hydroxyphenol. 2-Polyprenylphenol + NADPH + H+ + Oxygen <=> 2-Polyprenyl-6-hydroxyphenol + NADP+ + H2O (R08768, EC 1.14.13.240). Catalysed by 2-polyprenylphenol 6-hydroxylase: OOM_1586.
5. 2-Polyprenyl-6-hydroxyphenol <=> 2-Polyprenyl-6-methoxyphenol. 2-Polyprenyl-6-hydroxyphenol + S-Adenosyl-L-methionine <=> 2-Polyprenyl-6-methoxyphenol + S-Adenosyl-L-homocysteine (R08769, EC 2.1.1.222). Catalysed by 2-polyprenyl-6-hydroxyphenyl methylase / 3-demethylubiquinone-9 3-methyltransferase: OOM_0304.
6. 2-Polyprenyl-6-methoxyphenol <=> 2-Methoxy-6-all-trans-polyprenyl-1,4-benzoquinol. 2-Polyprenyl-6-methoxyphenol + Oxygen <=> 2-Methoxy-6-all-trans-polyprenyl-1,4-benzoquinol + H2O (R12658, EC 1.14.13.-). Catalysed by 2-octaprenyl-6-methoxyphenol hydroxylase: OOM_1585.
7. 2-Methoxy-6-all-trans-polyprenyl-1,4-benzoquinol <=> 5-Methoxy-2-methyl-3-(all-trans-polyprenyl)benzene-1,4-diol. S-Adenosyl-L-methionine + 2-Methoxy-6-all-trans-polyprenyl-1,4-benzoquinol <=> S-Adenosyl-L-homocysteine + 5-Methoxy-2-methyl-3-(all-trans-polyprenyl)benzene-1,4-diol (R09737, EC 2.1.1.201). Catalysed by demethylmenaquinone methyltransferase / 2-methoxy-6-polyprenyl-1,4-benzoquinol methylase: OOM_0442.
8. 5-Methoxy-2-methyl-3-(all-trans-polyprenyl)benzene-1,4-diol <=> 3-Demethylubiquinol. 5-Methoxy-2-methyl-3-(all-trans-polyprenyl)benzene-1,4-diol + Reduced acceptor + Oxygen <=> 3-Demethylubiquinol + Acceptor + H2O (R12067, EC 1.14.99.60). Catalysed by 3-demethoxyubiquinol 3-hydroxylase: OOM_1757.
9. 3-Demethylubiquinol <=> Ubiquinol. S-Adenosyl-L-methionine + 3-Demethylubiquinol <=> S-Adenosyl-L-homocysteine + Ubiquinol (R12657, EC 2.1.1.64). Catalysed by 2-polyprenyl-6-hydroxyphenyl methylase / 3-demethylubiquinone-9 3-methyltransferase: OOM_0304.

Reaction sequence 7 (genes listed for only part of it):
1. D-Glyceraldehyde 3-phosphate + Pyruvate <=> 1-Deoxy-D-xylulose 5-phosphate. Pyruvate + D-Glyceraldehyde 3-phosphate <=> 1-Deoxy-D-xylulose 5-phosphate + CO2 (R05636, EC 2.2.1.7). Catalysed by 1-deoxy-D-xylulose-5-phosphate synthase: OOM_0952.
2. 1-Deoxy-D-xylulose 5-phosphate <=> 2-C-Methyl-D-erythritol 4-phosphate. 2-C-Methyl-D-erythritol 4-phosphate + NADP+ <=> 1-Deoxy-D-xylulose 5-phosphate + NADPH + H+ (R05688, EC 1.1.1.267). Catalysed by 1-deoxy-D-xylulose-5-phosphate reductoisomerase: OOM_0741.
3. 2-C-Methyl-D-erythritol 4-phosphate <=> 4-(Cytidine 5'-diphospho)-2-C-methyl-D-erythritol. 2-C-Methyl-D-erythritol 4-phosphate + CTP <=> 4-(Cytidine 5'-diphospho)-2-C-methyl-D-erythritol + Diphosphate (R05633, EC 2.7.7.60). Catalysed by 2-C-methyl-D-erythritol 4-phosphate cytidylyltransferase: OOM_1198.
4. 4-(Cytidine 5'-diphospho)-2-C-methyl-D-erythritol <=> 2-Phospho-4-(cytidine 5'-diphospho)-2-C-methyl-D-erythritol. 4-(Cytidine 5'-diphospho)-2-C-methyl-D-erythritol + ATP <=> 2-Phospho-4-(cytidine 5'-diphospho)-2-C-methyl-D-erythritol + ADP (R05634, EC 2.7.1.148). Catalysed by 4-diphosphocytidyl-2-C-methyl-D-erythritol kinase: OOM_0125.
5. 2-Phospho-4-(cytidine 5'-diphospho)-2-C-methyl-D-erythritol <=> 2-C-Methyl-D-erythritol 2,4-cyclodiphosphate. 2-Phospho-4-(cytidine 5'-diphospho)-2-C-methyl-D-erythritol <=> 2-C-Methyl-D-erythritol 2,4-cyclodiphosphate + CMP (R05637, EC 4.6.1.12). Catalysed by 2-C-methyl-D-erythritol 2,4-cyclodiphosphate synthase: OOM_1293.
6. 2-C-Methyl-D-erythritol 2,4-cyclodiphosphate <=> 1-Hydroxy-2-methyl-2-butenyl 4-diphosphate. 2-C-Methyl-D-erythritol 2,4-cyclodiphosphate + 2 Reduced ferredoxin <=> 1-Hydroxy-2-methyl-2-butenyl 4-diphosphate + H2O + 2 Oxidized ferredoxin (R08689, EC 1.17.7.1). Catalysed by (E)-4-hydroxy-3-methylbut-2-enyl-diphosphate synthase: OOM_1698. Alternatively: 1-Hydroxy-2-methyl-2-butenyl 4-diphosphate + H2O + Oxidized flavodoxin <=> 2-C-Methyl-D-erythritol 2,4-cyclodiphosphate + Reduced flavodoxin (R10859, EC 1.17.7.3). Catalysed by (E)-4-hydroxy-3-methylbut-2-enyl-diphosphate synthase: OOM_1698.
7. 1-Hydroxy-2-methyl-2-butenyl 4-diphosphate <=> Isopentenyl diphosphate. 1-Hydroxy-2-methyl-2-butenyl 4-diphosphate + 2 Reduced ferredoxin + 2 H+ <=> Isopentenyl diphosphate + 2 Oxidized ferredoxin + H2O (R05884, EC 1.17.7.4). Catalysed by 4-hydroxy-3-methylbut-2-en-1-yl diphosphate reductase: OOM_0331.
8. Isopentenyl diphosphate <=> Dimethylallyl diphosphate. Reaction R01123. No gene is listed for this step.

Reaction sequence 8 (genes listed for only part of it):
1. Pyruvate <=> (S)-2-Acetolactate. (S)-2-Acetolactate + CO2 <=> 2 Pyruvate (R00226, EC 2.2.1.6). Catalysed by acetolactate synthase I/III small subunit: OOM_1339.
2. (S)-2-Acetolactate <=> 3-Hydroxy-3-methyl-2-oxobutanoic acid. Reaction R05071. No gene is listed for this step.
3. 3-Hydroxy-3-methyl-2-oxobutanoic acid <=> (R)-2,3-Dihydroxy-3-methylbutanoate. Reaction R04440. No gene is listed for this step.
4. (R)-2,3-Dihydroxy-3-methylbutanoate <=> 3-Methyl-2-oxobutanoic acid. (R)-2,3-Dihydroxy-3-methylbutanoate <=> 3-Methyl-2-oxobutanoic acid + H2O (R04441, EC 4.2.1.9). Catalysed by dihydroxy-acid dehydratase: OOM_1336.
5. 3-Methyl-2-oxobutanoic acid <=> L-Valine. L-Valine + 2-Oxoglutarate <=> 3-Methyl-2-oxobutanoic acid + L-Glutamate (R01214, EC 2.6.1.42). Catalysed by branched-chain amino acid aminotransferase: OOM_0041.
6. New starting compound: 2-Oxobutanoate <=> (S)-2-Aceto-2-hydroxybutanoate. Pyruvate + 2-Oxobutanoate <=> (S)-2-Aceto-2-hydroxybutanoate + CO2 (R08648, EC 2.2.1.6). Catalysed by acetolactate synthase I/III small subunit: OOM_1339.
7. (S)-2-Aceto-2-hydroxybutanoate <=> (R)-3-Hydroxy-3-methyl-2-oxopentanoate. Reaction R05069. No gene is listed for this step.
8. (R)-3-Hydroxy-3-methyl-2-oxopentanoate <=> (R)-2,3-Dihydroxy-3-methylpentanoate. Reaction R05068. No gene is listed for this step.
9. (R)-2,3-Dihydroxy-3-methylpentanoate <=> (S)-3-Methyl-2-oxopentanoic acid. (R)-2,3-Dihydroxy-3-methylpentanoate <=> (S)-3-Methyl-2-oxopentanoic acid + H2O (R05070, EC 4.2.1.9). Catalysed by dihydroxy-acid dehydratase: OOM_1336.
10. (S)-3-Methyl-2-oxopentanoic acid <=> L-Isoleucine. L-Isoleucine + 2-Oxoglutarate <=> (S)-3-Methyl-2-oxopentanoic acid + L-Glutamate (R02199, EC 2.6.1.42). Catalysed by branched-chain amino acid aminotransferase: OOM_0041.

Reaction sequence 9 (genes listed for only part of it):
1. Ammonia <=> L-Glutamine. ATP + L-Glutamate + Ammonia <=> ADP + Orthophosphate + L-Glutamine (R00253, EC 6.3.1.2). Catalysed by glutamine synthetase: OOM_0153.
2. L-Glutamine <=> Carbamoyl phosphate. 2 ATP + L-Glutamine + HCO3- + H2O <=> 2 ADP + Orthophosphate + L-Glutamate + Carbamoyl phosphate (R00575, EC 6.3.5.5). Catalysed by carbamoyl-phosphate synthase large subunit: OOM_0012; carbamoyl-phosphate synthase small subunit: OOM_0013.
3. Carbamoyl phosphate <=> L-Citrulline. Carbamoyl phosphate + L-Ornithine <=> Orthophosphate + L-Citrulline (R01398, EC 2.1.3.3). Catalysed by ornithine carbamoyltransferase: OOM_0251.
4. L-Citrulline <=> N-(L-Arginino)succinate. ATP + L-Citrulline + L-Aspartate <=> AMP + Diphosphate + N-(L-Arginino)succinate (R01954, EC 6.3.4.5). Catalysed by argininosuccinate synthase: OOM_0258.
5. N-(L-Arginino)succinate <=> L-Arginine. N-(L-Arginino)succinate <=> Fumarate + L-Arginine (R01086, EC 4.3.2.1). Catalysed by argininosuccinate lyase: OOM_0257.
6. L-Arginine <=> CO2 + Ammonia. Reaction R13308. No gene is listed for this step.

Reaction sequence 10 (genes listed for only part of it):
1. L-Valine <=> 3-Methyl-2-oxobutanoic acid. Reaction R01214 (OOM_0041), as in step 5 of reaction sequence 8.
2. 3-Methyl-2-oxobutanoic acid <=> 2-Dehydropantoate. Reaction R01226. No gene is listed for this step.
3. 2-Dehydropantoate <=> (R)-Pantoate. (R)-Pantoate + NADP+ <=> 2-Dehydropantoate + NADPH + H+ (R02472, EC 1.1.1.169). Catalysed by 2-dehydropantoate 2-reductase: OOM_0903.
4. New starting compound: L-Aspartate <=> beta-Alanine. L-Aspartate <=> beta-Alanine + CO2 (R00489, EC 4.1.1.11). Catalysed by aspartate 1-decarboxylase: OOM_0900.
5. (R)-Pantoate + beta-Alanine <=> Pantothenate. ATP + (R)-Pantoate + beta-Alanine <=> AMP + Diphosphate + Pantothenate (R02473, EC 6.3.2.1). Catalysed by pantoate--beta-alanine ligase: OOM_0901.

Reaction sequence 11:
1. Chorismate <=> Prephenate (R01715, EC 5.4.99.5). Catalysed by chorismate mutase: OOM_0027; chorismate mutase: OOM_0332.
2. Prephenate <=> Phenylpyruvate. Prephenate <=> Phenylpyruvate + H2O + CO2 (R01373, EC 4.2.1.51, 4.2.1.91). Catalysed by cyclohexadienyl dehydratase: OOM_0170; prephenate dehydratase: OOM_1275.
3. Phenylpyruvate <=> L-Phenylalanine. L-Phenylalanine + 2-Oxoglutarate <=> Phenylpyruvate + L-Glutamate (R00694, EC 2.6.1.1). Catalysed by aspartate aminotransferase: OOM_0398, OOM_1718.

Reaction sequence 12 (genes listed for only part of it):
1. D-Glucose 1-phosphate <=> ADP-glucose. ATP + D-Glucose 1-phosphate <=> Diphosphate + ADP-glucose (R00948, EC 2.7.7.27). Catalysed by glucose-1-phosphate adenylyltransferase: OOM_1082.
2. ADP-glucose <=> Amylose. ADP-glucose + Amylose <=> ADP + Amylose (R02421, EC 2.4.1.21). Catalysed by starch synthase: OOM_1083.
3. Amylose <=> Starch (R02110, EC 2.4.1.18). Catalysed by 1,4-alpha-glucan branching enzyme: OOM_1080.
4. Starch <=> Maltodextrin. Reaction R11261. No gene is listed for this step.
5. Maltodextrin <=> 1-alpha-D-[(1->4)-alpha-D-Glucosyl](n-1)-alpha-D-glucopyranoside. Reaction R01824. No gene is listed for this step.
6. 1-alpha-D-[(1->4)-alpha-D-Glucosyl](n-1)-alpha-D-glucopyranoside <=> alpha,alpha-Trehalose. Reaction R11256. No gene is listed for this step.

Reaction sequence 13 (genes listed for only part of it):
1. Dimethylallyl diphosphate + Isopentenyl diphosphate <=> Geranyl diphosphate. Dimethylallyl diphosphate + Isopentenyl diphosphate <=> Diphosphate + Geranyl diphosphate (R01658, EC 2.5.1.1). Catalysed by farnesyl diphosphate synthase: OOM_0756.
2. Geranyl diphosphate + Isopentenyl diphosphate <=> trans,trans-Farnesyl diphosphate. Geranyl diphosphate + Isopentenyl diphosphate <=> Diphosphate + trans,trans-Farnesyl diphosphate (R02003, EC 2.5.1.10). Catalysed by farnesyl diphosphate synthase: OOM_0756.
3. trans,trans-Farnesyl diphosphate + Isopentenyl diphosphate <=> Geranylgeranyl diphosphate. Reaction R02061. No gene is listed for this step.

Further reactions:
- 3-Oxo-OPC8-CoA <=> OPC6-CoA. OPC6-CoA + Acetyl-CoA <=> CoA + 3-Oxo-OPC8-CoA (R07891, EC 2.3.1.16). Catalysed by acetyl-CoA acyltransferase: OOM_0796.
- 3-Oxo-OPC6-CoA <=> OPC4-CoA. OPC4-CoA + Acetyl-CoA <=> CoA + 3-Oxo-OPC6-CoA (R07895, EC 2.3.1.16). Catalysed by acetyl-CoA acyltransferase: OOM_0796.
- 3-Oxo-OPC4-CoA <=> (+)-7-Isojasmonic acid CoA. (+)-7-Isojasmonic acid CoA + Acetyl-CoA <=> CoA + 3-Oxo-OPC4-CoA (R07899, EC 2.3.1.16). Catalysed by acetyl-CoA acyltransferase: OOM_0796.
- Acetyl-CoA <=> Acetoacetyl-CoA. 2 Acetyl-CoA <=> CoA + Acetoacetyl-CoA (R00238, EC 2.3.1.16). Catalysed by acetyl-CoA acyltransferase: OOM_0796.
- 1-(5-Phospho-D-ribosyl)-ATP <=> Phosphoribosyl-AMP. 1-(5-Phospho-D-ribosyl)-ATP + H2O <=> Phosphoribosyl-AMP + Diphosphate (R04035, EC 3.6.1.31). Catalysed by phosphoribosyl-AMP cyclohydrolase / phosphoribosyl-ATP pyrophosphohydrolase: OOM_1674.
- Phosphoribosyl-AMP <=> 5-(5-Phospho-D-ribosylaminoformimino)-1-(5-phosphoribosyl)-imidazole-4-carboxamide. Phosphoribosyl-AMP + H2O <=> 5-(5-Phospho-D-ribosylaminoformimino)-1-(5-phosphoribosyl)-imidazole-4-carboxamide (R04037, EC 3.5.4.19). Catalysed by phosphoribosyl-AMP cyclohydrolase / phosphoribosyl-ATP pyrophosphohydrolase: OOM_1674.
- 2-Phosphoglycolate <=> Glycolate. 2-Phosphoglycolate + H2O <=> Glycolate + Orthophosphate (R01334, EC 3.1.3.18). Catalysed by phosphoglycolate phosphatase: OOM_1158.
- Glycine <=> L-Serine. 5,10-Methylenetetrahydrofolate + Glycine + H2O <=> Tetrahydrofolate + L-Serine (R00945, EC 2.1.2.1). Catalysed by glycine hydroxymethyltransferase: OOM_1564.
- Glycine <=> Ammonia. Glycine + Tetrahydrofolate + NAD+ <=> 5,10-Methylenetetrahydrofolate + Ammonia + CO2 + NADH + H+ (R01221, EC 1.4.1.27). Catalysed by glycine cleavage system P protein (glycine dehydrogenase) subunit 1: OOM_1071; glycine cleavage system P protein (glycine dehydrogenase) subunit 2: OOM_1072; dihydrolipoyl dehydrogenase: OOM_0733; glycine cleavage system T protein (aminomethyltransferase): OOM_1069; glycine cleavage system H protein: OOM_1070, OOM_1638.
- Demethylmenaquinol <=> Menaquinol. Demethylmenaquinol + S-Adenosyl-L-methionine <=> Menaquinol + S-Adenosyl-L-homocysteine (R09736, EC 2.1.1.163). Catalysed by demethylmenaquinone methyltransferase / 2-methoxy-6-polyprenyl-1,4-benzoquinol methylase: OOM_0442.
- D-Fructose 6-phosphate <=> D-Mannose 6-phosphate. D-Mannose 6-phosphate <=> D-Fructose 6-phosphate (R00772, EC 5.3.1.8). Catalysed by mannose-6-phosphate isomerase: OOM_0396.
- D-Mannose 6-phosphate <=> D-Mannose 1-phosphate (R01818, EC 5.4.2.8). Catalysed by phosphomannomutase: OOM_0839.
- D-Mannose 1-phosphate <=> GDP-mannose. GTP + D-Mannose 1-phosphate <=> Diphosphate + GDP-mannose (R00885, EC 2.7.7.13). Catalysed by mannose-1-phosphate guanylyltransferase: OOM_0815.
- Anthraniloyl-CoA <=> 2-Methylquinolin-4-ol. Anthraniloyl-CoA + 2 Malonyl-CoA <=> 2-Methylquinolin-4-ol + 3 CO2 + 3 CoA (R12049, EC 2.3.1.-). Catalysed by acyl carrier protein: OOM_0674, OOM_0675, OOM_0795, OOM_0914.
- Indoleglycerol phosphate <=> Indole. Indoleglycerol phosphate <=> Indole + D-Glyceraldehyde 3-phosphate (R02340, EC 4.2.1.20). Catalysed by tryptophan synthase alpha chain: OOM_1791.
- L-Methionine <=> S-Adenosyl-L-methionine. Orthophosphate + Diphosphate + S-Adenosyl-L-methionine <=> ATP + L-Methionine + H2O (R00177, EC 2.5.1.6). Catalysed by S-adenosylmethionine synthetase: OOM_0638.
- Acetyl-CoA + Oxaloacetate <=> Citrate. Citrate + CoA <=> Acetyl-CoA + H2O + Oxaloacetate (R00351, EC 2.3.3.1). Catalysed by citrate synthase: OOM_0566.
- (S)-Malate <=> Oxaloacetate. (S)-Malate + NAD+ <=> Oxaloacetate + NADH + H+ (R00342, EC 1.1.1.37). Catalysed by malate dehydrogenase: OOM_1755.
- Chorismate <=> Anthranilate. Chorismate + Ammonia <=> Anthranilate + Pyruvate + H2O (R00985, EC 4.1.3.27). Catalysed by anthranilate synthase component II: OOM_1503, OOM_1834.
- Chorismate <=> Anthranilate. Chorismate + L-Glutamine <=> Anthranilate + Pyruvate + L-Glutamate (R00986, EC 4.1.3.27). Catalysed by anthranilate synthase component II: OOM_1503, OOM_1834.
- 1-(2-Carboxyphenylamino)-1-deoxy-D-ribulose 5-phosphate <=> Indoleglycerol phosphate. 1-(2-Carboxyphenylamino)-1-deoxy-D-ribulose 5-phosphate <=> Indoleglycerol phosphate + CO2 + H2O (R03508, EC 4.1.1.48). Catalysed by indole-3-glycerol phosphate synthase: OOM_1830.
- Indoleglycerol phosphate <=> L-Tryptophan. L-Serine + Indoleglycerol phosphate <=> L-Tryptophan + D-Glyceraldehyde 3-phosphate + H2O (R02722, EC 4.2.1.20). Catalysed by tryptophan synthase alpha chain: OOM_1791.
- alpha-Isopropylmalate <=> 2-Isopropylmaleate. alpha-Isopropylmalate <=> 2-Isopropylmaleate + H2O (R03968, EC 4.2.1.33). Catalysed by 3-isopropylmalate/(R)-2-methylmalate dehydratase small subunit: OOM_0038.
- (2R,3S)-3-Isopropylmalate <=> 2-Isopropylmaleate. (2R,3S)-3-Isopropylmalate <=> 2-Isopropylmaleate + H2O (R04001, EC 4.2.1.33). Catalysed by 3-isopropylmalate/(R)-2-methylmalate dehydratase small subunit: OOM_0038.
- L-Arogenate <=> L-Phenylalanine. L-Arogenate <=> L-Phenylalanine + H2O + CO2 (R00691, EC 4.2.1.51, 4.2.1.91). Catalysed by cyclohexadienyl dehydratase: OOM_0170; prephenate dehydratase: OOM_1275.
- L-Lysine <=> Cadaverine. L-Lysine <=> Cadaverine + CO2 (R00462, EC 4.1.1.18). Catalysed by lysine decarboxylase: OOM_1068.
- L-Glutamate + L-Cysteine => gamma-L-Glutamyl-L-cysteine. ATP + L-Glutamate + L-Cysteine <=> ADP + Orthophosphate + gamma-L-Glutamyl-L-cysteine (R00894, EC 6.3.2.2). Catalysed by glutamate---cysteine ligase: OOM_0267.
- trans,trans-Farnesyl diphosphate <=> di-trans,poly-cis-Undecaprenyl diphosphate. trans,trans-Farnesyl diphosphate + 8 Isopentenyl diphosphate <=> di-trans,poly-cis-Undecaprenyl diphosphate + 8 Diphosphate (R06447, EC 2.5.1.31). Catalysed by undecaprenyl diphosphate synthase: OOM_0213.

The pathway described above: Biosynthesis of secondary metabolites - Francisella orientalis Toba 04
KEGG pathway fna01110
Class: Pathway map
